Meiosis - yeast in an organism or community that the file does not name
Subsystem of sboModelWorkspacePreProteins (franciscozorrilla/Chalmers-iGEM2018), a genome-scale metabolic model of an organism or community that the file does not name. It holds 5 reactions and 20 genes.

1. adenylate cyclase, EC 4.6.1.1
   ATP → 3',5'-cyclic AMP + diphosphate  (cytoplasm)
   Genes: KQC42978.1
   Note: Reaction included by getModelFromHomology

2. D-fructose transport
   D-fructose [extracellular] + H+ [extracellular] → D-fructose [cytoplasm] + H+ [cytoplasm]
   Genes: KQC41283.1 or KQC41630.1 or KQC41776.1 or KQC42203.1 or KQC43160.1 or KQC43478.1 or KQC43479.1 or KQC43480.1 or KQC44167.1 or KQC44252.1 or KQC44653.1 or KQC44654.1 or KQC44655.1 or KQC45182.1
   Note: Reaction included by getModelFromHomology

3. D-galactose transport
   D-galactose [extracellular] + H+ [extracellular] → D-galactose [cytoplasm] + H+ [cytoplasm]
   Genes: KQC41283.1 or KQC41630.1 or KQC41776.1 or KQC42203.1 or KQC43160.1 or KQC43478.1 or KQC43479.1 or KQC43480.1 or KQC44167.1 or KQC44252.1 or KQC44481.1 or KQC44653.1 or KQC44654.1 or KQC44655.1 or KQC45182.1
   Note: Reaction included by getModelFromHomology

4. D-mannose transport
   D-mannose [extracellular] + H+ [extracellular] → D-mannose [cytoplasm] + H+ [cytoplasm]
   Genes: KQC41283.1 or KQC41630.1 or KQC41776.1 or KQC42203.1 or KQC43160.1 or KQC43478.1 or KQC43479.1 or KQC43480.1 or KQC44167.1 or KQC44252.1 or KQC44653.1 or KQC44654.1 or KQC44655.1 or KQC45182.1
   Note: Reaction included by getModelFromHomology

5. glucose transport
   D-glucose [extracellular] → D-glucose [cytoplasm]
   Genes: KQC41283.1 or KQC41630.1 or KQC41776.1 or KQC42203.1 or KQC43160.1 or KQC43478.1 or KQC43479.1 or KQC43480.1 or KQC43620.1 or KQC44167.1 or KQC44252.1 or KQC44481.1 or KQC44612.1 or KQC44653.1 or KQC44654.1 or KQC44655.1 or KQC45182.1 or KQC45184.1 or KQC45692.1
   Note: Reaction included by getModelFromHomology